Pathway: Teichoic acid biosynthesis - Rathayibacter toxicus 70137
KEGG pathway rtx00552
Organism: Rathayibacter toxicus 70137 (Prokaryotes > Bacteria > Actinomycetota > Rathayibacter)
Genes are placed on KEGG's reference pathway by orthology. The organism may not use every step.
Class: Metabolism > Glycan biosynthesis and metabolism

Reactions
* di-trans,poly-cis-Undecaprenyl diphosphate => di-trans,poly-cis-Undecaprenyl phosphate. di-trans,poly-cis-Undecaprenyl diphosphate + H2O <=> di-trans,poly-cis-Undecaprenyl phosphate + Orthophosphate (R05627, EC 3.6.1.27). Catalysed by undecaprenyl-diphosphatase: TI83_06475.
* UDP-N-acetyl-D-glucosamine + di-trans,poly-cis-Undecaprenyl phosphate => N-Acetyl-alpha-D-glucosaminyl-diphospho-ditrans,octacis-undecaprenol. UDP-N-acetyl-D-glucosamine + di-trans,poly-cis-Undecaprenyl phosphate <=> N-Acetyl-alpha-D-glucosaminyl-diphospho-ditrans,octacis-undecaprenol + UMP (R12859, EC 2.7.8.33). Catalysed by UDP-GlcNAc:undecaprenyl-phosphate/decaprenyl-phosphate GlcNAc-1-phosphate transferase: TI83_07930.

Other genes on the map
* TI83_08885: transcriptional regulator [K01005; EC 2.7.8.-]
